AGORA2 Lachnoclostridium nov ERR1203939: genome-scale metabolic model of Lachnoclostridium nov ERR1203939 (version 2.01)
AGORA2 reconstructs the metabolism of human-associated microbes: drafts from KBase/ModelSEED refined with the DEMETER pipeline (Heinken et al. 2023, PMID 36658342).

The model has 1105 reactions, 1042 metabolites and 878 genes. Metabolites by compartment: cytoplasm 921, extracellular 121.
Reactions are grouped by the subsystem they have in other AGORA2 strains.

Subsystems (reactions, genes):
- Glycerophospholipid metabolism: 172, 25
- Transport, extracellular: 134, 130
- Exchange/demand reaction: 131, 118
- Fatty acid synthesis: 89, 20
- Cell wall biosynthesis: 54, 26
- Nucleotide interconversion: 41, 35
- Glycolysis/gluconeogenesis: 26, 52
- Pentose phosphate pathway: 25, 61
- Vitamin B12 metabolism: 22, 12
- Valine, leucine, and isoleucine metabolism: 21, 16
- Folate metabolism: 20, 15
- Pyruvate metabolism: 18, 46
- Peptide metabolism: 18, 5
- Glycine, serine, alanine, and threonine metabolism: 17, 32
- NAD metabolism: 17, 12
- Arginine and proline metabolism: 16, 42
- Purine catabolism: 14, 14
- Ubiquinone and other terpenoid-quinone biosynthesis: 14, 3
- Terpenoid backbone biosynthesis: 14, 10
- Aminosugar metabolism: 13, 13
- Methionine and cysteine metabolism: 12, 16
- Pyrimidine synthesis: 12, 21
- Vitamin B6 metabolism: 11, 7
- Purine synthesis: 11, 10
- Histidine metabolism: 11, 12
- Phenylalanine metabolism: 10, 14
- Thiamine metabolism: 9, 17
- Pyrimidine catabolism: 9, 10
- Butanoate metabolism: 8, 12
- CoA synthesis: 8, 7
- Glyoxylate and dicarboxylate metabolism: 8, 13
- Citric acid cycle: 8, 6
- Alanine and aspartate metabolism: 7, 9
- Glutamate metabolism: 7, 11
- Starch and sucrose metabolism: 7, 7
- Respiration: 7, 8
- Lysine metabolism: 6, 7
- Galactose metabolism: 6, 10
- Urea cycle: 5, 6
- Propanoate metabolism: 4, 11
- Nucleotide salvage pathway: 4, 3
- Pentose and glucuronate interconversions: 4, 6
- Heme synthesis: 4, 4
- Cholesterol metabolism: 4, 4
- Fructose and mannose metabolism: 4, 11
- Unassigned: 4, 4
- Beta-alanine metabolism: 3, 1
- Vitamin B2 metabolism: 3, 5
- Tyrosine metabolism: 3, 6
- ROS detoxification: 3, 5
- Fatty acid oxidation: 2, 3
- Glutathione metabolism: 2, 5
- Biotin metabolism: 2, 6
- Nucleotide sugar metabolism: 2, 2
- Methane metabolism: 1, 1
- Phosphonate and phosphinate metabolism: 1, 1
- Ascorbate and aldarate metabolism: 1, 1
- Benzoate degradation: 1, 2
- tRNA Charging: 1, 1
- Tetrahydrobiopterin metabolism: 1, 1
- Tryptophan metabolism: 1, 1
- Biosynthesis of siderophore group nonribosomal peptides: 1, 1
- Inositol phosphate metabolism: 1, 3
- Squalene and cholesterol synthesis: 1, 1
- Aminophosphonate metabolism: 1, 1
- Oxidative phosphorylation: 1, 1
- Plant polysaccharide degradation: 1, 2
- Lipoate metabolism: 1, 2
- Selenoamino acid metabolism: 1, 1
- Naphthalene degradation: 1, 1
- Lipopolysaccharide biosynthesis: 1, 2
- Sulfur metabolism: 1, 4
- Reactions with no subsystem: 1, 0